Microbial metabolism in diverse environments - Burkholderia vietnamiensis LMG 10929 (part 1 of 3)
KEGG pathway bve01120
Organism: Burkholderia vietnamiensis LMG 10929 (Prokaryotes > Bacteria > Betaproteobacteria > Burkholderia)
Projected from a reference pathway through KEGG orthologs, so not all of it need apply to this organism.
Class: Pathway map

Pentose phosphate pathway (Pentose phosphate cycle) (module M00004, complete in this genome):
1) beta-D-Glucose 6-phosphate <=> D-Glucono-1,5-lactone 6-phosphate. beta-D-Glucose 6-phosphate + NADP+ <=> D-Glucono-1,5-lactone 6-phosphate + NADPH + H+ (R02736, EC 1.1.1.363, 1.1.1.49). Catalysed by glucose-6-phosphate 1-dehydrogenase: zwf (AK36_2975), zwf (AK36_3160). Alternatively: beta-D-Glucose 6-phosphate + NAD+ <=> D-Glucono-1,5-lactone 6-phosphate + NADH + H+ (R10907, EC 1.1.1.363). Catalysed by glucose-6-phosphate 1-dehydrogenase: zwf.
2) D-Glucono-1,5-lactone 6-phosphate <=> 6-Phospho-D-gluconate. D-Glucono-1,5-lactone 6-phosphate + H2O <=> 6-Phospho-D-gluconate (R02035, EC 3.1.1.31). Catalysed by 6-phosphogluconolactonase: AK36_2976; 6-phosphogluconolactonase: AK36_1558, AK36_1713.
3) 6-Phospho-D-gluconate <=> D-Ribulose 5-phosphate. 6-Phospho-D-gluconate + NADP+ <=> D-Ribulose 5-phosphate + CO2 + NADPH + H+ (R01528, EC 1.1.1.44). Catalysed by 6-phosphogluconate dehydrogenase: gnd (AK36_4424). Alternatively: 6-Phospho-D-gluconate + NAD+ <=> D-Ribulose 5-phosphate + CO2 + NADH + H+ (R10221, EC 1.1.1.343). Catalysed by 6-phosphogluconate dehydrogenase: gnd.
4) D-Ribulose 5-phosphate <=> D-Xylulose 5-phosphate (R01529, EC 5.1.3.1). Catalysed by ribulose-phosphate 3-epimerase: rpe (AK36_300).
5) From the product of step 3: D-Ribulose 5-phosphate <=> D-Ribose 5-phosphate. D-Ribose 5-phosphate <=> D-Ribulose 5-phosphate (R01056, EC 5.3.1.6). Catalysed by ribose 5-phosphate isomerase A: rpiA (AK36_2334).
6) D-Ribose 5-phosphate + D-Xylulose 5-phosphate <=> Sedoheptulose 7-phosphate + D-Glyceraldehyde 3-phosphate. Sedoheptulose 7-phosphate + D-Glyceraldehyde 3-phosphate <=> D-Ribose 5-phosphate + D-Xylulose 5-phosphate (R01641, EC 2.2.1.1). Catalysed by transketolase: tkt (AK36_195).
7) Sedoheptulose 7-phosphate + D-Glyceraldehyde 3-phosphate <=> D-Erythrose 4-phosphate + D-Fructose 6-phosphate (R08575, EC 2.2.1.2). Catalysed by transaldolase: tal (AK36_1545).
8) D-Erythrose 4-phosphate + D-Xylulose 5-phosphate <=> D-Fructose 6-phosphate + D-Glyceraldehyde 3-phosphate. D-Fructose 6-phosphate + D-Glyceraldehyde 3-phosphate <=> D-Erythrose 4-phosphate + D-Xylulose 5-phosphate (R01067, EC 2.2.1.1). Catalysed by transketolase: tkt.
9) D-Fructose 6-phosphate <=> alpha-D-Glucose 6-phosphate. alpha-D-Glucose 6-phosphate <=> D-Fructose 6-phosphate (R13199, EC 5.3.1.9). Catalysed by glucose-6-phosphate isomerase: AK36_1968.
10) alpha-D-Glucose 6-phosphate <=> beta-D-Glucose 6-phosphate (R02739, EC 5.3.1.9). Catalysed by glucose-6-phosphate isomerase: AK36_1968.

Benzoate degradation, benzoate => catechol / methylbenzoate => methylcatechol (module M00551, complete in this genome):
1) Benzoate <=> (1R,6S)-1,6-Dihydroxycyclohexa-2,4-diene-1-carboxylate. Benzoate + NADH + H+ + Oxygen <=> (1R,6S)-1,6-Dihydroxycyclohexa-2,4-diene-1-carboxylate + NAD+ (R05621, EC 1.14.12.10). Catalysed by benzoate/toluate 1,2-dioxygenase subunit alpha: AK36_5308; benzoate/toluate 1,2-dioxygenase subunit beta: benB (AK36_5309); benzoate/toluate 1,2-dioxygenase reductase component: AK36_5310.
2) (1R,6S)-1,6-Dihydroxycyclohexa-2,4-diene-1-carboxylate <=> Catechol. (1R,6S)-1,6-Dihydroxycyclohexa-2,4-diene-1-carboxylate + NAD+ <=> Catechol + NADH + CO2 + H+ (R00813, EC 1.3.1.25). Catalysed by dihydroxycyclohexadiene carboxylate dehydrogenase: AK36_5311.
3) New starting compound: Toluate <=> cis-1,2-Dihydroxy-4-methylcyclohexa-3,5-diene-1-carboxylate. Toluate + Oxygen + NADH + H+ <=> cis-1,2-Dihydroxy-4-methylcyclohexa-3,5-diene-1-carboxylate + NAD+ (R05290, EC 1.14.12.-). Catalysed by benzoate/toluate 1,2-dioxygenase subunit alpha: AK36_5308; benzoate/toluate 1,2-dioxygenase subunit beta: benB; benzoate/toluate 1,2-dioxygenase reductase component: AK36_5310.
4) cis-1,2-Dihydroxy-4-methylcyclohexa-3,5-diene-1-carboxylate <=> 4-Methylcatechol. cis-1,2-Dihydroxy-4-methylcyclohexa-3,5-diene-1-carboxylate + NAD+ <=> 4-Methylcatechol + CO2 + NADH + H+ (R05292, EC 1.3.1.67). Catalysed by dihydroxycyclohexadiene carboxylate dehydrogenase: AK36_5311.
5) New starting compound: o-Toluate <=> 1,2-Dihydroxy-6-methylcyclohexa-3,5-dienecarboxylate. o-Toluate + Oxygen + NADH + H+ <=> 1,2-Dihydroxy-6-methylcyclohexa-3,5-dienecarboxylate + NAD+ (R05428, EC 1.14.12.-). Catalysed by benzoate/toluate 1,2-dioxygenase subunit alpha: AK36_5308; benzoate/toluate 1,2-dioxygenase subunit beta: benB; benzoate/toluate 1,2-dioxygenase reductase component: AK36_5310.
6) 1,2-Dihydroxy-6-methylcyclohexa-3,5-dienecarboxylate <=> 2,3-Dihydroxytoluene. 1,2-Dihydroxy-6-methylcyclohexa-3,5-dienecarboxylate + NAD+ <=> 2,3-Dihydroxytoluene + NADH + CO2 + H+ (R05314, EC 1.3.1.68). Catalysed by dihydroxycyclohexadiene carboxylate dehydrogenase: AK36_5311.
7) New starting compound: m-Methylbenzoate <=> 1,6-Dihydroxy-5-methylcyclohexa-2,4-dienecarboxylate. m-Methylbenzoate + NADH + Oxygen + H+ <=> 1,6-Dihydroxy-5-methylcyclohexa-2,4-dienecarboxylate + NAD+ (R05665, EC 1.14.12.-). Catalysed by benzoate/toluate 1,2-dioxygenase subunit alpha: AK36_5308; benzoate/toluate 1,2-dioxygenase subunit beta: benB; benzoate/toluate 1,2-dioxygenase reductase component: AK36_5310.
8) 1,6-Dihydroxy-5-methylcyclohexa-2,4-dienecarboxylate <=> 2,3-Dihydroxytoluene. 1,6-Dihydroxy-5-methylcyclohexa-2,4-dienecarboxylate + NAD+ <=> 2,3-Dihydroxytoluene + CO2 + NADH + H+ (R05309, EC 1.3.1.-). Catalysed by dihydroxycyclohexadiene carboxylate dehydrogenase: AK36_5311.

Methylcitrate cycle (module M00982, complete in this genome):
1) Oxaloacetate + Propanoyl-CoA <=> 2-Methylcitrate. 2-Methylcitrate + CoA <=> Propanoyl-CoA + Oxaloacetate + H2O (R00931, EC 2.3.3.5). Catalysed by 2-methylcitrate synthase: AK36_3085.
2) 2-Methylcitrate <=> 2-Methyl-trans-aconitate. 2-Methylcitrate <=> 2-Methyl-trans-aconitate + H2O (R11263, EC 4.2.1.117). Catalysed by 2-methylcitrate dehydratase (2-methyl-trans-aconitate forming): acnD (AK36_3086).
3) 2-Methyl-trans-aconitate <=> (Z)-But-2-ene-1,2,3-tricarboxylate (R11264, EC 5.3.3.-). Catalysed by 2-methylaconitate isomerase: prpF (AK36_3087).
  Alternative to steps 2-3: 2-Methylcitrate <=> (Z)-But-2-ene-1,2,3-tricarboxylate. 2-Methylcitrate <=> (Z)-But-2-ene-1,2,3-tricarboxylate + H2O (R04424, EC 4.2.1.79). Catalysed by 2-methylcitrate dehydratase: prpD (AK36_4404).
4) (Z)-But-2-ene-1,2,3-tricarboxylate <=> (2S,3R)-3-Hydroxybutane-1,2,3-tricarboxylate. (2S,3R)-3-Hydroxybutane-1,2,3-tricarboxylate <=> (Z)-But-2-ene-1,2,3-tricarboxylate + H2O (R04425, EC 4.2.1.99). Catalysed by aconitate hydratase 2 / 2-methylisocitrate dehydratase: acnB (AK36_5163); aconitate hydratase A / 2-methylisocitrate dehydratase: acnA (AK36_4405).
5) (2S,3R)-3-Hydroxybutane-1,2,3-tricarboxylate <=> Succinate. (2S,3R)-3-Hydroxybutane-1,2,3-tricarboxylate <=> Pyruvate + Succinate (R00409, EC 4.1.3.30). Catalysed by isocitrate/methylisocitrate lyase: aceA (AK36_1851), AK36_3874; methylisocitrate lyase: prpB (AK36_3084).
6) Succinate <=> Fumarate. Quinone + Succinate <=> Hydroquinone + Fumarate (R02164, EC 1.3.5.1). Catalysed by succinate dehydrogenase flavoprotein subunit: sdhA (AK36_4397); succinate dehydrogenase iron-sulfur subunit: AK36_1418, AK36_2447, AK36_4396, AK36_5304; succinate dehydrogenase cytochrome b subunit: sdhC (AK36_4399); succinate dehydrogenase membrane anchor subunit: sdhD (AK36_4398).
7) Fumarate <=> (S)-Malate. (S)-Malate <=> Fumarate + H2O (R01082, EC 4.2.1.2). Catalysed by fumarate hydratase, class I: AK36_1692; fumarate hydratase, class II: fumC (AK36_2847).
8) (S)-Malate <=> Oxaloacetate. (S)-Malate + NAD+ <=> Oxaloacetate + NADH + H+ (R00342, EC 1.1.1.37). Catalysed by malate dehydrogenase: mdh (AK36_4401), mdh (AK36_4942).

Trans-cinnamate degradation, trans-cinnamate => acetyl-CoA (module M00545, complete in this genome):
1) trans-Cinnamate <=> cis-3-(3-Carboxyethenyl)-3,5-cyclohexadiene-1,2-diol. Reaction R06783. No gene is listed for this step.
2) cis-3-(3-Carboxyethenyl)-3,5-cyclohexadiene-1,2-diol <=> trans-2,3-Dihydroxycinnamate. Reaction R06785. No gene is listed for this step.
3) From the substrate of step 1: trans-Cinnamate => trans-3-Hydroxycinnamate. Reaction R06781. No gene is listed for this step.
4) trans-3-Hydroxycinnamate <=> trans-2,3-Dihydroxycinnamate. trans-3-Hydroxycinnamate + Oxygen + NADH + H+ <=> trans-2,3-Dihydroxycinnamate + H2O + NAD+ (R06787, EC 1.14.13.127). Catalysed by 3-(3-hydroxy-phenyl)propionate hydroxylase: mhpA (AK36_3498), AK36_5080, AK36_51.
5) trans-2,3-Dihydroxycinnamate <=> 2-Hydroxy-6-ketononatrienedioate. trans-2,3-Dihydroxycinnamate + Oxygen <=> 2-Hydroxy-6-ketononatrienedioate (R06788, EC 1.13.11.16). Catalysed by 2,3-dihydroxyphenylpropionate 1,2-dioxygenase: mhpB (AK36_3499).
6) 2-Hydroxy-6-ketononatrienedioate <=> 2-Hydroxy-2,4-pentadienoate. 2-Hydroxy-6-ketononatrienedioate + H2O <=> 2-Hydroxy-2,4-pentadienoate + Fumarate (R06789, EC 3.7.1.14). Catalysed by 2-hydroxy-6-oxonona-2,4-dienedioate hydrolase: mhpC (AK36_3504).
7) 2-Hydroxy-2,4-pentadienoate <=> 4-Hydroxy-2-oxopentanoate. 2-Hydroxy-2,4-pentadienoate + H2O <=> 4-Hydroxy-2-oxopentanoate (R02601, EC 4.2.1.80). Catalysed by 2-keto-4-pentenoate hydratase: mhpD (AK36_3500).
8) 4-Hydroxy-2-oxopentanoate <=> Acetaldehyde. Acetaldehyde + Pyruvate <=> 4-Hydroxy-2-oxopentanoate (R00750, EC 4.1.3.39). Catalysed by 4-hydroxy 2-oxovalerate aldolase: dmpG (AK36_3502).
9) Acetaldehyde <=> Acetyl-CoA. Acetaldehyde + CoA + NAD+ <=> Acetyl-CoA + NADH + H+ (R00228, EC 1.2.1.10). Catalysed by acetaldehyde dehydrogenase: AK36_3501.

Homoprotocatechuate degradation, homoprotocatechuate => 2-oxohept-3-enedioate (module M00533, complete in this genome):
1) 3,4-Dihydroxyphenylacetate <=> 2-Hydroxy-5-carboxymethylmuconate semialdehyde. 3,4-Dihydroxyphenylacetate + Oxygen <=> 2-Hydroxy-5-carboxymethylmuconate semialdehyde (R03303, EC 1.13.11.15). Catalysed by 3,4-dihydroxyphenylacetate 2,3-dioxygenase: hpaD (AK36_4114).
2) 2-Hydroxy-5-carboxymethylmuconate semialdehyde <=> 5-Carboxymethyl-2-hydroxymuconate. 2-Hydroxy-5-carboxymethylmuconate semialdehyde + NAD+ + H2O <=> 5-Carboxymethyl-2-hydroxymuconate + NADH + H+ (R04418, EC 1.2.1.60). Catalysed by 5-carboxymethyl-2-hydroxymuconic-semialdehyde dehydrogenase: hpaE (AK36_4115).
3) 5-Carboxymethyl-2-hydroxymuconate <=> 5-Carboxy-2-oxohept-3-enedioate (R04379, EC 5.3.3.10). Catalysed by 5-carboxymethyl-2-hydroxymuconate isomerase: AK36_4113.
4) 5-Carboxy-2-oxohept-3-enedioate <=> 2-Hydroxyhepta-2,4-dienedioate. 5-Carboxy-2-oxohept-3-enedioate <=> 2-Hydroxyhepta-2,4-dienedioate + CO2 (R04380, EC 4.1.1.68). Catalysed by 5-oxopent-3-ene-1,2,5-tricarboxylate decarboxylase / 2-hydroxyhepta-2,4-diene-1,7-dioate isomerase: hpaG (AK36_4116), AK36_4117.
5) 2-Hydroxyhepta-2,4-dienedioate <=> 2-Oxohept-3-enedioate. 2-Oxohept-3-enedioate <=> 2-Hydroxyhepta-2,4-dienedioate (R04134, EC 5.3.3.-). Catalysed by 5-oxopent-3-ene-1,2,5-tricarboxylate decarboxylase / 2-hydroxyhepta-2,4-diene-1,7-dioate isomerase: hpaG, AK36_4117.

Entner-Doudoroff pathway, glucose-6P => glyceraldehyde-3P + pyruvate (module M00008, complete in this genome):
1) beta-D-Glucose 6-phosphate <=> D-Glucono-1,5-lactone 6-phosphate. Reaction R02736 (zwf), as in step 1 of module M00004.
2) D-Glucono-1,5-lactone 6-phosphate <=> 6-Phospho-D-gluconate. Reaction R02035 (AK36_2976, AK36_1558, AK36_1713), as in step 2 of module M00004.
3) 6-Phospho-D-gluconate <=> 2-Dehydro-3-deoxy-6-phospho-D-gluconate. 6-Phospho-D-gluconate <=> 2-Dehydro-3-deoxy-6-phospho-D-gluconate + H2O (R02036, EC 4.2.1.12). Catalysed by phosphogluconate dehydratase: edd (AK36_178).
4) 2-Dehydro-3-deoxy-6-phospho-D-gluconate <=> D-Glyceraldehyde 3-phosphate + Pyruvate (R05605, EC 4.1.2.14). Catalysed by 2-dehydro-3-deoxyphosphogluconate aldolase / (4S)-4-hydroxy-2-oxoglutarate aldolase: eda (AK36_177).

Assimilatory sulfate reduction, sulfate => H2S (module M00176, complete in this genome):
1) Sulfate <=> Adenylyl sulfate. ATP + Sulfate <=> Diphosphate + Adenylyl sulfate (R00529, EC 2.7.7.4). Catalysed by sulfate adenylyltransferase subunit 1: cysN (AK36_1439); sulfate adenylyltransferase subunit 2: cysD (AK36_1438).
2) Adenylyl sulfate <=> 3'-Phosphoadenylyl sulfate. ATP + Adenylyl sulfate <=> ADP + 3'-Phosphoadenylyl sulfate (R00509, EC 2.7.1.25). Catalysed by adenylylsulfate kinase: cysC (AK36_78).
3) 3'-Phosphoadenylyl sulfate <=> Sulfite. Thioredoxin + 3'-Phosphoadenylyl sulfate <=> Thioredoxin disulfide + Sulfite + Adenosine 3',5'-bisphosphate (R02021, EC 1.8.4.8). Catalysed by phosphoadenosine phosphosulfate reductase: AK36_1437.
4) Sulfite <=> Hydrogen sulfide. Hydrogen sulfide + 3 NADP+ + 3 H2O <=> Sulfite + 3 NADPH + 3 H+ (R00858, EC 1.8.1.2). Catalysed by sulfite reductase (NADPH) flavoprotein alpha-component: AK36_3847; sulfite reductase (NADPH) hemoprotein beta-component: AK36_1435, AK36_5537.

Catechol ortho-cleavage, catechol => 3-oxoadipate (module M00568, complete in this genome):
1) Catechol <=> cis,cis-Muconate. Catechol + Oxygen <=> cis,cis-Muconate (R00817, EC 1.13.11.1). Catalysed by catechol 1,2-dioxygenase: catA (AK36_4537), catA (AK36_5307).
2) cis,cis-Muconate <=> (S)-5-Oxo-2,5-dihydrofuran-2-acetate (R06989, EC 5.5.1.1). Catalysed by muconate cycloisomerase: AK36_4536.
3) (S)-5-Oxo-2,5-dihydrofuran-2-acetate <=> 2-Oxo-2,3-dihydrofuran-5-acetate (R06990, EC 5.3.3.4). Catalysed by muconolactone D-isomerase: catC (AK36_4538).
4) 2-Oxo-2,3-dihydrofuran-5-acetate <=> 3-Oxoadipate. 2-Oxo-2,3-dihydrofuran-5-acetate + H2O <=> 3-Oxoadipate (R02991, EC 3.1.1.24). Catalysed by 3-oxoadipate enol-lactonase: AK36_3473, pcaD (AK36_4966).

Dissimilatory nitrate reduction, nitrate => ammonia (module M00530, complete in this genome):
1) Nitrate <=> Nitrite. Nitrite + Acceptor + H2O <=> Nitrate + Reduced acceptor (R00798, EC 1.7.99.-). Catalysed by nitrate reductase / nitrite oxidoreductase, alpha subunit: AK36_5148; nitrate reductase / nitrite oxidoreductase, beta subunit: narH (AK36_5149); nitrate reductase gamma subunit: narI (AK36_5151). Alternatively: Nitrate + Hydroquinone <=> Nitrite + Quinone + H2O (R09497, EC 1.7.5.1). Catalysed by nitrate reductase / nitrite oxidoreductase, alpha subunit: AK36_5148; nitrate reductase / nitrite oxidoreductase, beta subunit: narH; nitrate reductase gamma subunit: narI.
2) Nitrite <=> Ammonia. Ammonia + 3 NAD+ + 2 H2O <=> Nitrite + 3 NADH + 3 H+ (R00787, EC 1.7.1.15). Catalysed by nitrite reductase (NADH) large subunit: nirB (AK36_3845); nitrite reductase (NADH) small subunit: nirD (AK36_3846).

Anthranilate degradation, anthranilate => catechol (module M00637, complete in this genome):
1) Anthranilate <=> Catechol. Anthranilate + Oxygen + NADH + H+ <=> Catechol + Ammonia + CO2 + NAD+ (R00823, EC 1.14.12.1). Catalysed by anthranilate 1,2-dioxygenase large subunit: AK36_4533; anthranilate 1,2-dioxygenase small subunit: AK36_4532; anthranilate 1,2-dioxygenase ferredoxin component: AK36_4531; anthranilate 1,2-dioxygenase ferredoxin reductase component: AK36_4530. Alternatively: Anthranilate + Oxygen + NADPH + H+ <=> Catechol + Ammonia + CO2 + NADP+ (R00825, EC 1.14.12.1). Catalysed by anthranilate 1,2-dioxygenase large subunit: AK36_4533; anthranilate 1,2-dioxygenase small subunit: AK36_4532; anthranilate 1,2-dioxygenase ferredoxin component: AK36_4531; anthranilate 1,2-dioxygenase ferredoxin reductase component: AK36_4530.

Phosphate acetyltransferase-acetate kinase pathway, acetyl-CoA => acetate (module M00579, complete in this genome):
1) Acetyl-CoA <=> Acetyl phosphate. Acetyl-CoA + Orthophosphate <=> CoA + Acetyl phosphate (R00230, EC 2.3.1.8). Catalysed by phosphate acetyltransferase: AK36_3526.
2) Acetyl phosphate <=> Acetate. ATP + Acetate <=> ADP + Acetyl phosphate (R00315, EC 2.7.2.1). Catalysed by acetate kinase: ackA (AK36_3527), ackA (AK36_5760).

Reductive pentose phosphate cycle (Calvin cycle) (module M00165, partly present):
1) CO2 + D-Ribulose 1,5-bisphosphate <=> 3-Phospho-D-glycerate. Reaction R00024. No gene is listed for this step.
2) 3-Phospho-D-glycerate <=> 3-Phospho-D-glyceroyl phosphate. ATP + 3-Phospho-D-glycerate <=> ADP + 3-Phospho-D-glyceroyl phosphate (R01512, EC 2.7.2.3). Catalysed by phosphoglycerate kinase: AK36_1280.
3) 3-Phospho-D-glyceroyl phosphate <=> D-Glyceraldehyde 3-phosphate. D-Glyceraldehyde 3-phosphate + Orthophosphate + NAD+ <=> 3-Phospho-D-glyceroyl phosphate + NADH + H+ (R01061, EC 1.2.1.12). Catalysed by glyceraldehyde 3-phosphate dehydrogenase (phosphorylating): gap (AK36_194).
4) D-Glyceraldehyde 3-phosphate <=> Glycerone phosphate (R01015, EC 5.3.1.1). Catalysed by triosephosphate isomerase (TIM): tpiA (AK36_1630).
5) D-Glyceraldehyde 3-phosphate + Glycerone phosphate <=> D-Fructose 1,6-bisphosphate. D-Fructose 1,6-bisphosphate <=> Glycerone phosphate + D-Glyceraldehyde 3-phosphate (R01068, EC 4.1.2.13). Catalysed by fructose-bisphosphate aldolase, class II: fba (AK36_1282).
6) D-Fructose 1,6-bisphosphate <=> D-Fructose 6-phosphate. D-Fructose 1,6-bisphosphate + H2O <=> D-Fructose 6-phosphate + Orthophosphate (R00762, EC 3.1.3.11). Catalysed by fructose-1,6-bisphosphatase I: AK36_2923.
7) D-Fructose 6-phosphate + D-Glyceraldehyde 3-phosphate <=> D-Erythrose 4-phosphate + D-Xylulose 5-phosphate. Reaction R01067 (tkt), as in step 8 of module M00004.
8) D-Erythrose 4-phosphate + Glycerone phosphate <=> Sedoheptulose 1,7-bisphosphate. Sedoheptulose 1,7-bisphosphate <=> Glycerone phosphate + D-Erythrose 4-phosphate (R01829, EC 4.1.2.13). Catalysed by fructose-bisphosphate aldolase, class II: fba.
9) From the product of step 7: D-Erythrose 4-phosphate + D-Fructose 6-phosphate <=> Sedoheptulose 7-phosphate + D-Glyceraldehyde 3-phosphate. Reaction R08575 (tal), as in step 7 of module M00004.
10) From the product of step 8: Sedoheptulose 1,7-bisphosphate <=> Sedoheptulose 7-phosphate. Reaction R01845. No gene is listed for this step.
11) Sedoheptulose 7-phosphate + D-Glyceraldehyde 3-phosphate <=> D-Ribose 5-phosphate + D-Xylulose 5-phosphate. Reaction R01641 (tkt), as in step 6 of module M00004.
12) D-Ribose 5-phosphate <=> D-Ribulose 5-phosphate. Reaction R01056 (rpiA), as in step 5 of module M00004.
13) From the product of step 11: D-Xylulose 5-phosphate <=> D-Ribulose 5-phosphate. Reaction R01529 (rpe), as in step 4 of module M00004.
14) D-Ribulose 5-phosphate <=> D-Ribulose 1,5-bisphosphate. Reaction R01523. No gene is listed for this step.

Reductive citrate cycle (Arnon-Buchanan cycle) (module M00173, partly present):
1) Acetyl-CoA <=> Pyruvate. Reaction R01196 or R10866. No gene is listed for this step.
2) Pyruvate <=> Phosphoenolpyruvate. ATP + Pyruvate + H2O <=> AMP + Phosphoenolpyruvate + Orthophosphate (R00199, EC 2.7.9.2). Catalysed by pyruvate, water dikinase: ppsA (AK36_1896).
3) Phosphoenolpyruvate <=> Oxaloacetate. Orthophosphate + Oxaloacetate <=> H2O + Phosphoenolpyruvate + CO2 (R00345, EC 4.1.1.31). Catalysed by phosphoenolpyruvate carboxylase: AK36_1482.
4) Oxaloacetate <=> (S)-Malate. Reaction R00342 (mdh), as in step 8 of module M00982.
5) (S)-Malate <=> Fumarate. Reaction R01082 (AK36_1692, fumC), as in step 7 of module M00982.
6) Fumarate <=> Succinate. Reaction R02164 (sdhA, AK36_1418, AK36_2447, AK36_4396, AK36_5304, sdhC, sdhD), as in step 6 of module M00982.
7) Succinate <=> Succinyl-CoA. ATP + Succinate + CoA <=> ADP + Orthophosphate + Succinyl-CoA (R00405, EC 6.2.1.5). Catalysed by succinyl-CoA synthetase alpha subunit: sucD (AK36_1262); succinyl-CoA synthetase beta subunit: sucC (AK36_1261).
8) Succinyl-CoA <=> 2-Oxoglutarate. Reaction R01197. No gene is listed for this step.
9) 2-Oxoglutarate <=> Isocitrate. Isocitrate + NADP+ <=> 2-Oxoglutarate + CO2 + NADPH + H+ (R00267, EC 1.1.1.42). Catalysed by isocitrate dehydrogenase: icd (AK36_1372), AK36_1373.
10) Isocitrate <=> cis-Aconitate. Isocitrate <=> cis-Aconitate + H2O (R01900, EC 4.2.1.3). Catalysed by aconitate hydratase: acnA; aconitate hydratase 2 / 2-methylisocitrate dehydratase: acnB.
11) cis-Aconitate <=> Citrate. Citrate <=> cis-Aconitate + H2O (R01325, EC 4.2.1.3). Catalysed by aconitate hydratase: acnA; aconitate hydratase 2 / 2-methylisocitrate dehydratase: acnB.
12) Citrate <=> (3S)-Citryl-CoA. Reaction R01322. No gene is listed for this step.
13) (3S)-Citryl-CoA <=> Oxaloacetate + Acetyl-CoA. Reaction R00354. No gene is listed for this step.

Phenylacetate degradation, phenylaxetate => acetyl-CoA/succinyl-CoA (module M00878, partly present):
1) Phenylacetic acid <=> Phenylacetyl-CoA. ATP + Phenylacetic acid + CoA <=> AMP + Diphosphate + Phenylacetyl-CoA (R02539, EC 6.2.1.30). Catalysed by phenylacetate-CoA ligase: paaF (AK36_296), paaF (AK36_3824).
2) Phenylacetyl-CoA <=> 2-(1,2-Epoxy-1,2-dihydrophenyl)acetyl-CoA. Phenylacetyl-CoA + Oxygen + NADPH + H+ <=> 2-(1,2-Epoxy-1,2-dihydrophenyl)acetyl-CoA + H2O + NADP+ (R09838, EC 1.14.13.149). Catalysed by ring-1,2-phenylacetyl-CoA epoxidase subunit PaaA: AK36_514; ring-1,2-phenylacetyl-CoA epoxidase subunit PaaB: AK36_515; ring-1,2-phenylacetyl-CoA epoxidase subunit PaaC: AK36_516; ring-1,2-phenylacetyl-CoA epoxidase subunit PaaD: paaJ (AK36_517); ring-1,2-phenylacetyl-CoA epoxidase subunit PaaE: AK36_518.
3) 2-(1,2-Epoxy-1,2-dihydrophenyl)acetyl-CoA <=> 2-Oxepin-2(3H)-ylideneacetyl-CoA (R09837, EC 5.3.3.18). Catalysed by 2-(1,2-epoxy-1,2-dihydrophenyl)acetyl-CoA isomerase: paaB (AK36_294).
4) 2-Oxepin-2(3H)-ylideneacetyl-CoA <=> 3-Oxo-5,6-dehydrosuberyl-CoA semialdehyde. Reaction R09836. No gene is listed for this step.
5) 3-Oxo-5,6-dehydrosuberyl-CoA semialdehyde <=> 3-Oxo-5,6-dehydrosuberyl-CoA. Reaction R09820. No gene is listed for this step.
6) 3-Oxo-5,6-dehydrosuberyl-CoA <=> 5-Carboxy-2-pentenoyl-CoA. 3-Oxo-5,6-dehydrosuberyl-CoA + CoA <=> 5-Carboxy-2-pentenoyl-CoA + Acetyl-CoA (R09839, EC 2.3.1.223). Catalysed by 2-(1,2-epoxy-1,2-dihydrophenyl)acetyl-CoA isomerase: paaB.
7) 5-Carboxy-2-pentenoyl-CoA <=> (3S)-3-Hydroxyadipyl-CoA. 5-Carboxy-2-pentenoyl-CoA + H2O <=> (3S)-3-Hydroxyadipyl-CoA (R06942, EC 4.2.1.17). Catalysed by enoyl-CoA hydratase: AK36_291.
8) (3S)-3-Hydroxyadipyl-CoA <=> 3-Oxoadipyl-CoA. (3S)-3-Hydroxyadipyl-CoA + NAD+ <=> 3-Oxoadipyl-CoA + NADH + H+ (R06941, EC 1.1.1.157). Catalysed by 3-hydroxybutyryl-CoA dehydrogenase: AK36_3823, AK36_5137.
9) 3-Oxoadipyl-CoA <=> Succinyl-CoA. Succinyl-CoA + Acetyl-CoA <=> CoA + 3-Oxoadipyl-CoA (R00829, EC 2.3.1.16, 2.3.1.174). Catalysed by acetyl-CoA acyltransferase: AK36_1981, AK36_1177; 3-oxoadipyl-CoA thiolase: pcaF (AK36_293), pcaF (AK36_3167).

Ectoine biosynthesis, aspartate => ectoine (module M00033, partly present):
1) L-Aspartate <=> 4-Phospho-L-aspartate. ATP + L-Aspartate <=> ADP + 4-Phospho-L-aspartate (R00480, EC 2.7.2.4). Catalysed by aspartate kinase: AK36_1813.
2) 4-Phospho-L-aspartate <=> L-Aspartate 4-semialdehyde. L-Aspartate 4-semialdehyde + Orthophosphate + NADP+ <=> 4-Phospho-L-aspartate + NADPH + H+ (R02291, EC 1.2.1.11). Catalysed by aspartate-semialdehyde dehydrogenase: asd (AK36_4379).
3) L-Aspartate 4-semialdehyde <=> L-2,4-Diaminobutanoate. L-Glutamate + L-Aspartate 4-semialdehyde <=> 2-Oxoglutarate + L-2,4-Diaminobutanoate (R06977, EC 2.6.1.76). Catalysed by diaminobutyrate-2-oxoglutarate transaminase: AK36_5672.
4) L-2,4-Diaminobutanoate <=> N(gamma)-Acetyldiaminobutyrate. Reaction R06978. No gene is listed for this step.
5) N(gamma)-Acetyldiaminobutyrate <=> Ectoine. Reaction R06979. No gene is listed for this step.

Sulfur oxidation, tetrathionate intermediate (S4I) pathway, thiosulfate => sulfur + sulfate + thiosulfate (module M00984, partly present):
1) Thiosulfate <=> Tetrathionate. 2 Thiosulfate + Decylubiquinone <=> Tetrathionate + Decylubiquinol (R07177, EC 1.8.5.2). Catalysed by thiosulfate dehydrogenase (quinone) large subunit: AK36_3480. Alternatively: 2 Thiosulfate + 2 Ferricytochrome c <=> Tetrathionate + 2 Ferrocytochrome c (R00029, EC 1.8.2.2). Catalysed by thiosulfate dehydrogenase: AK36_3912.
2) Tetrathionate <=> Sulfur + Thiosulfate + Sulfate. Reaction R13400. No gene is listed for this step.

Dimethylsulfoniopropionate (DMSP) degradation, demethylation pathway, DMSP => methanethiol (module M00990, partly present):
1) S,S-Dimethyl-beta-propiothetin <=> 3-(Methylthio)propanoate. Reaction R10333. No gene is listed for this step.
2) 3-(Methylthio)propanoate <=> 3-(Methylthio)propanoyl-CoA. ATP + 3-(Methylthio)propanoate + CoA <=> AMP + Diphosphate + 3-(Methylthio)propanoyl-CoA (R10820, EC 6.2.1.44). Catalysed by 3-(methylthio)propionyl---CoA ligase: AK36_1978, AK36_4070.
3) 3-(Methylthio)propanoyl-CoA <=> 3-(Methylthio)acryloyl-CoA. 3-(Methylthio)propanoyl-CoA + Acceptor <=> 3-(Methylthio)acryloyl-CoA + Reduced acceptor (R11130, EC 1.3.99.41). Catalysed by 3-(methylsulfanyl)propanoyl-CoA dehydrogenase: AK36_1175, AK36_4341, AK36_5134.
4) 3-(Methylthio)acryloyl-CoA <=> Methanethiol + Acetaldehyde. Reaction R10936. No gene is listed for this step.

Further reactions:
  Acetyl-CoA <=> Malonyl-CoA. ATP + Acetyl-CoA + HCO3- <=> ADP + Orthophosphate + Malonyl-CoA (R00742, EC 6.4.1.2). Catalysed by acetyl-CoA carboxylase, biotin carboxylase subunit: accC (AK36_226), accC (AK36_4855); acetyl-CoA carboxylase carboxyl transferase subunit alpha: accA (AK36_1811); acetyl-CoA carboxylase carboxyl transferase subunit beta: accD (AK36_4372); acetyl-CoA carboxylase biotin carboxyl carrier protein: accB (AK36_225), AK36_4854.
  3-Hydroxypropionyl-CoA <=> Propenoyl-CoA. 3-Hydroxypropionyl-CoA <=> Propenoyl-CoA + H2O (R03045, EC 4.2.1.17). Catalysed by enoyl-CoA hydratase: AK36_291.
  (R)-Methylmalonyl-CoA <=> Succinyl-CoA (R00833, EC 5.4.99.2). Catalysed by methylmalonyl-CoA mutase: AK36_5530.
  3-Methylfumaryl-CoA <=> (3S)-Citramalyl-CoA. 3-Methylfumaryl-CoA + H2O <=> (3S)-Citramalyl-CoA (R09282, EC 4.2.1.153). Catalysed by 3-methylfumaryl-CoA hydratase: AK36_3488.
  Crotonoyl-CoA <=> (S)-3-Hydroxybutanoyl-CoA. (S)-3-Hydroxybutanoyl-CoA <=> Crotonoyl-CoA + H2O (R03026, EC 4.2.1.17). Catalysed by enoyl-CoA hydratase: AK36_291.
  (S)-3-Hydroxybutanoyl-CoA <=> Acetoacetyl-CoA. (S)-3-Hydroxybutanoyl-CoA + NAD+ <=> Acetoacetyl-CoA + NADH + H+ (R01975, EC 1.1.1.35). Catalysed by 3-hydroxyacyl-CoA dehydrogenase: AK36_1025, AK36_1176, AK36_1979.
  Acetoacetyl-CoA <=> Acetyl-CoA. 2 Acetyl-CoA <=> CoA + Acetoacetyl-CoA (R00238, EC 2.3.1.16, 2.3.1.9). Catalysed by acetyl-CoA C-acetyltransferase: AK36_1125, AK36_1981, AK36_2127, thlA (AK36_4684), AK36_5006, AK36_5136; acetyl-CoA acyltransferase: AK36_1981, AK36_1177.
  Catechol <=> 2-Hydroxymuconate semialdehyde. Catechol + Oxygen <=> 2-Hydroxymuconate semialdehyde (R00816, EC 1.13.11.2). Catalysed by catechol 2,3-dioxygenase: AK36_5077.
  2-Hydroxymuconate <=> gamma-Oxalocrotonate (R03966, EC 5.3.2.6). Catalysed by 4-oxalocrotonate tautomerase: AK36_4467.
  4-Methylcatechol <=> 2-Hydroxy-5-methyl-cis,cis-muconic semialdehyde. 4-Methylcatechol + Oxygen <=> 2-Hydroxy-5-methyl-cis,cis-muconic semialdehyde (R05295, EC 1.13.11.2). Catalysed by catechol 2,3-dioxygenase: AK36_5077.
  2-Hydroxy-5-methyl-cis,cis-muconate <=> 2-Oxo-5-methyl-cis-muconate (R05389, EC 5.3.2.6). Catalysed by 4-oxalocrotonate tautomerase: AK36_4467.
  Acetoacetyl-CoA <=> (R)-3-Hydroxybutanoyl-CoA. (R)-3-Hydroxybutanoyl-CoA + NADP+ <=> Acetoacetyl-CoA + NADPH + H+ (R01977, EC 1.1.1.36). Catalysed by acetoacetyl-CoA reductase: phbB (AK36_1126), phbB-1 (AK36_2128), phbB (AK36_5757).
  (R)-3-Hydroxybutanoyl-CoA <=> Crotonoyl-CoA. (R)-3-Hydroxybutanoyl-CoA <=> Crotonoyl-CoA + H2O (R03027, EC 4.2.1.55). Catalysed by 3-hydroxybutyryl-CoA dehydratase: AK36_5946.
  Crotonoyl-CoA <=> (2S)-Ethylmalonyl-CoA. (2S)-Ethylmalonyl-CoA + NADP+ <=> Crotonoyl-CoA + CO2 + NADPH + H+ (R09291, EC 1.3.1.85). Catalysed by crotonyl-CoA carboxylase/reductase: ccrA (AK36_5943).
